Fe(II) oxidation in an organism or community that the file does not name
Subsystem of Andres (Talon-Jost/SynCom), a genome-scale metabolic model of an organism or community that the file does not name. It holds 18 reactions and 24 genes.

1. NADH dehydrogenase (ubiquinone-8 & 3 protons) (periplasm), EC 7.1.1.2, 1.6.5.3
   5 H+ [cytosol] + NADH [cytosol] + Ubiquinone-8 [cytosol] <-> NAD [cytosol] + 4 H+ [extracellular space] + Ubiquinol-8 [cytosol]
   Genes: gnl_DSMZ_unitig_0_quiver_consensus_3952856_3951294

2. dihydronicotinamide adenine dinucleotide-coenzyme Q reductase, EC 7.1.1.2, 1.6.5.3
   H+ + NADH + Ubiquinone-8 -> NAD + Ubiquinol-8  (cytosol)
   Genes: gnl_DSMZ_unitig_0_quiver_consensus_3952856_3951294

3. Complex I dehydrogenase, EC 7.1.1.2, 1.6.5.3
   H+ + NADH + Ubiquinone-6 -> NAD + Ubiquinol-6  (cytosol)
   Genes: gnl_DSMZ_unitig_0_quiver_consensus_3952856_3951294

4. ubiquinol---cytochrome-c reductase, EC 7.1.1.8, 1.10.2.2
   2 Cytochrome c3+ [extracellular space] + Ubiquinol-8 [extracellular space] -> 2 H+ [cytosol] + 2 Cytochrome c2+ [extracellular space] + Ubiquinone-8 [extracellular space]
   Genes: gnl_DSMZ_unitig_0_quiver_consensus_5849120_5847912

5. NADH dehydrogenase (methylmenaquinone-7 & 4 protons), EC 7.1.1.2, 1.6.5.3
   5 H+ [cytosol] + NADH [cytosol] + methylmenaquinone 7 [cytosol] <-> NAD [cytosol] + 4 H+ [extracellular space] + methymenaquinol 7 [cytosol]
   Genes: gnl_DSMZ_unitig_0_quiver_consensus_3952856_3951294

6. Ferrocytochrome-c:oxygen oxidoreductase, EC 1.9.3.1
   4 H+ + O2 + 4 Cytochrome c2+ -> 2 H2O + 4 Cytochrome c3+  (cytosol)
   Genes: (gnl_DSMZ_unitig_0_quiver_consensus_2098782_2098177 or gnl_DSMZ_unitig_0_quiver_consensus_2102506_2101901 or gnl_DSMZ_unitig_0_quiver_consensus_77622_78743) and (gnl_DSMZ_unitig_0_quiver_consensus_2100224_2098785 or gnl_DSMZ_unitig_0_quiver_consensus_2103941_2102520 or gnl_DSMZ_unitig_0_quiver_consensus_3267672_3269639 or gnl_DSMZ_unitig_0_quiver_consensus_3784548_3785930 or gnl_DSMZ_unitig_0_quiver_consensus_5802025_5800064 or gnl_DSMZ_unitig_0_quiver_consensus_78829_80424) and gnl_DSMZ_unitig_0_quiver_consensus_81094_81978

7. Ubiquinol:ferricytochrome-c oxidoreductase, EC 7.1.1.8, 1.10.2.2
   2 Cytochrome c3+ + QH2 -> 2 H+ + 2 Cytochrome c2+ + Q  (cytosol)
   Genes: gnl_DSMZ_unitig_0_quiver_consensus_5849120_5847912

8. cytochrome-c reductase (menaquinol 7: 3 protons), EC 7.1.1.8, 1.10.2.2
   H+ [cytosol] + 2 Cytochrome c3+ [cytosol] + mql7 [cytosol] <-> 2 Cytochrome c2+ [cytosol] + 3 H+ [extracellular space] + Menaquinone 7 [cytosol]
   Genes: gnl_DSMZ_unitig_0_quiver_consensus_5849120_5847912

9. quinone reductase, EC 7.1.1.2, 1.6.5.3
   H+ + NADH + Menaquinone 7 -> NAD + mql7  (cytosol)
   Genes: gnl_DSMZ_unitig_0_quiver_consensus_2986141_2986689 or gnl_DSMZ_unitig_0_quiver_consensus_3952856_3951294

10. NADH dehydrogenase (menaquinone-7 & 4 protons), EC 7.1.1.2, 1.6.5.3
   5 H+ [cytosol] + NADH [cytosol] + Menaquinone 7 [cytosol] -> NAD [cytosol] + 4 H+ [extracellular space] + mql7 [cytosol]
   Genes: gnl_DSMZ_unitig_0_quiver_consensus_3952856_3951294

11. NADH:ubiquinone oxidoreductase, EC 1.6.5.9
   H+ + NADH + Q -> NAD + QH2  (cytosol)
   Genes: ((gnl_DSMZ_unitig_0_quiver_consensus_410664_409357 or gnl_DSMZ_unitig_0_quiver_consensus_4528295_4529605) and gnl_DSMZ_unitig_0_quiver_consensus_4525238_4525909 and gnl_DSMZ_unitig_0_quiver_consensus_4526029_4527762 and gnl_DSMZ_unitig_0_quiver_consensus_4527786_4528259 and gnl_DSMZ_unitig_0_quiver_consensus_4529774_4532485 and gnl_DSMZ_unitig_0_quiver_consensus_4532485_4533471 and gnl_DSMZ_unitig_0_quiver_consensus_4533516_4534049 and gnl_DSMZ_unitig_0_quiver_consensus_4534872_4536683 and gnl_DSMZ_unitig_0_quiver_consensus_4536765_4538276 and gnl_DSMZ_unitig_0_quiver_consensus_4538389_4539747) or gnl_DSMZ_unitig_0_quiver_consensus_3952856_3951294

12. cytochrome-c reductase (ubiquinol8: 4 protons translocated), EC 7.1.1.8, 1.10.2.2
   2 Cytochrome c3+ [cytosol] + Ubiquinol-8 [cytosol] -> 2 Cytochrome c2+ [cytosol] + 2 H+ [extracellular space] + Ubiquinone-8 [cytosol]
   Genes: gnl_DSMZ_unitig_0_quiver_consensus_5849120_5847912

13. NADH dehydrogenase (menaquinone-8 & 0 protons), EC 7.1.1.2, 1.6.5.3
   H+ + NADH + Menaquinone 8 -> NAD + Menaquinol 8  (cytosol)
   Genes: gnl_DSMZ_unitig_0_quiver_consensus_3952856_3951294

14. NADH dehydrogenase (menaquinone-8 & 3 protons) (periplasm), EC 7.1.1.2, 1.6.5.3
   NAD [cytosol] + 3 H+ [extracellular space] + Menaquinol 8 [cytosol] -> 4 H+ [cytosol] + NADH [cytosol] + Menaquinone 8 [cytosol]
   Genes: gnl_DSMZ_unitig_0_quiver_consensus_3952856_3951294

15. NADH dehydrogenase (menaquinone-8 & 2 protons), EC 7.1.1.2, 1.6.5.3
   3 H+ [cytosol] + NADH [cytosol] + Menaquinone 8 [cytosol] -> NAD [cytosol] + 2 H+ [extracellular space] + Menaquinol 8 [cytosol]
   Genes: gnl_DSMZ_unitig_0_quiver_consensus_3952856_3951294

16. NADH dehydrogenase (demethylmenaquinone-8 & 3 protons) (periplasm), EC 7.1.1.2, 1.6.5.3
   NAD [cytosol] + 3 H+ [extracellular space] + 2-Demethylmenaquinol 8 [cytosol] -> 4 H+ [cytosol] + NADH [cytosol] + 2-Demethylmenaquinone 8 [cytosol]
   Genes: gnl_DSMZ_unitig_0_quiver_consensus_3952856_3951294

17. quinone reductase, EC 7.1.1.2, 1.6.5.3
   H+ + NADH + 2-Demethylmenaquinone 8 -> NAD + 2-Demethylmenaquinol 8  (cytosol)
   Genes: gnl_DSMZ_unitig_0_quiver_consensus_2986141_2986689 or gnl_DSMZ_unitig_0_quiver_consensus_3952856_3951294

18. NADH dehydrogenase (demethylmenaquinone-8 & 2.8 protons), EC 7.1.1.2, 1.6.5.3
   3.8 H+ [cytosol] + NADH [cytosol] + 2-Demethylmenaquinone 8 [cytosol] -> NAD [cytosol] + 2.8 H+ [extracellular space] + 2-Demethylmenaquinol 8 [cytosol]
   Genes: gnl_DSMZ_unitig_0_quiver_consensus_3952856_3951294

Genes: gnl_DSMZ_unitig_0_quiver_consensus_2098782_2098177, gnl_DSMZ_unitig_0_quiver_consensus_2102506_2101901, gnl_DSMZ_unitig_0_quiver_consensus_77622_78743, gnl_DSMZ_unitig_0_quiver_consensus_2100224_2098785, gnl_DSMZ_unitig_0_quiver_consensus_2103941_2102520, gnl_DSMZ_unitig_0_quiver_consensus_3267672_3269639, gnl_DSMZ_unitig_0_quiver_consensus_3784548_3785930, gnl_DSMZ_unitig_0_quiver_consensus_5802025_5800064, gnl_DSMZ_unitig_0_quiver_consensus_78829_80424, gnl_DSMZ_unitig_0_quiver_consensus_81094_81978, gnl_DSMZ_unitig_0_quiver_consensus_2986141_2986689, gnl_DSMZ_unitig_0_quiver_consensus_3952856_3951294, gnl_DSMZ_unitig_0_quiver_consensus_5849120_5847912, gnl_DSMZ_unitig_0_quiver_consensus_410664_409357, gnl_DSMZ_unitig_0_quiver_consensus_4528295_4529605, gnl_DSMZ_unitig_0_quiver_consensus_4525238_4525909, gnl_DSMZ_unitig_0_quiver_consensus_4526029_4527762, gnl_DSMZ_unitig_0_quiver_consensus_4527786_4528259, gnl_DSMZ_unitig_0_quiver_consensus_4529774_4532485, gnl_DSMZ_unitig_0_quiver_consensus_4532485_4533471, gnl_DSMZ_unitig_0_quiver_consensus_4533516_4534049, gnl_DSMZ_unitig_0_quiver_consensus_4534872_4536683, gnl_DSMZ_unitig_0_quiver_consensus_4536765_4538276, gnl_DSMZ_unitig_0_quiver_consensus_4538389_4539747